Pathway: Biosynthesis of cofactors - Neobacillus thermocopriae (part 1 of 2)
KEGG pathway ntm01240
Organism: Neobacillus thermocopriae (Prokaryotes > Bacteria > Bacilli > Neobacillus)
Genes are placed on KEGG's reference pathway by orthology. The organism may not use every step.
Class: Pathway map

Riboflavin biosynthesis, plants and bacteria, GTP => riboflavin/FMN/FAD (module M00125, complete in this genome):
1. GTP => 2,5-Diamino-6-(5-phospho-D-ribosylamino)pyrimidin-4(3H)-one. GTP + 4 H2O <=> Formate + 2,5-Diamino-6-(5-phospho-D-ribosylamino)pyrimidin-4(3H)-one + 2 Orthophosphate (R00425, EC 3.5.4.25). Catalysed by 3,4-dihydroxy 2-butanone 4-phosphate synthase / GTP cyclohydrolase II: BTDUT50_10785.
2. 2,5-Diamino-6-(5-phospho-D-ribosylamino)pyrimidin-4(3H)-one => 5-Amino-6-(5'-phosphoribosylamino)uracil. 2,5-Diamino-6-(5-phospho-D-ribosylamino)pyrimidin-4(3H)-one + H2O <=> 5-Amino-6-(5'-phosphoribosylamino)uracil + Ammonia (R03459, EC 3.5.4.26). Catalysed by diaminohydroxyphosphoribosylaminopyrimidine deaminase / 5-amino-6-(5-phosphoribosylamino)uracil reductase: ribD (BTDUT50_10795).
3. 5-Amino-6-(5'-phosphoribosylamino)uracil => 5-Amino-6-(5'-phospho-D-ribitylamino)uracil. 5-Amino-6-(5'-phospho-D-ribitylamino)uracil + NADP+ <=> 5-Amino-6-(5'-phosphoribosylamino)uracil + NADPH + H+ (R03458, EC 1.1.1.193). Catalysed by diaminohydroxyphosphoribosylaminopyrimidine deaminase / 5-amino-6-(5-phosphoribosylamino)uracil reductase: ribD.
4. 5-Amino-6-(5'-phospho-D-ribitylamino)uracil => 5-Amino-6-(1-D-ribitylamino)uracil. 5-Amino-6-(5'-phospho-D-ribitylamino)uracil + H2O <=> 5-Amino-6-(1-D-ribitylamino)uracil + Orthophosphate (R07280, EC 3.1.3.104). Catalysed by 5-amino-6-(5-phospho-D-ribitylamino)uracil phosphatase: BTDUT50_04865.
5. New starting compound: D-Ribulose 5-phosphate => L-3,4-Dihydroxybutan-2-one 4-phosphate. D-Ribulose 5-phosphate <=> L-3,4-Dihydroxybutan-2-one 4-phosphate + Formate (R07281, EC 4.1.99.12). Catalysed by 3,4-dihydroxy 2-butanone 4-phosphate synthase / GTP cyclohydrolase II: BTDUT50_10785.
6. 5-Amino-6-(1-D-ribitylamino)uracil + L-3,4-Dihydroxybutan-2-one 4-phosphate => 6,7-Dimethyl-8-(D-ribityl)lumazine. 5-Amino-6-(1-D-ribitylamino)uracil + L-3,4-Dihydroxybutan-2-one 4-phosphate <=> 6,7-Dimethyl-8-(D-ribityl)lumazine + 2 H2O + Orthophosphate (R04457, EC 2.5.1.78). Catalysed by 6,7-dimethyl-8-ribityllumazine synthase: BTDUT50_10780.
7. 6,7-Dimethyl-8-(D-ribityl)lumazine => Riboflavin. 2 6,7-Dimethyl-8-(D-ribityl)lumazine <=> Riboflavin + 5-Amino-6-(1-D-ribitylamino)uracil (R00066, EC 2.5.1.9). Catalysed by riboflavin synthase: BTDUT50_10790.
8. Riboflavin => FMN. ATP + Riboflavin <=> ADP + FMN (R00549, EC 2.7.1.26). Catalysed by riboflavin kinase / FMN adenylyltransferase: BTDUT50_07595.
9. FMN => FAD. ATP + FMN <=> Diphosphate + FAD (R00161, EC 2.7.7.2). Catalysed by riboflavin kinase / FMN adenylyltransferase: BTDUT50_07595.

Heme biosynthesis, bacteria, glutamyl-tRNA => coproporphyrin III => heme (module M00926, complete in this genome):
1. L-Glutamyl-tRNA(Glu) => (S)-4-Amino-5-oxopentanoate. L-Glutamyl-tRNA(Glu) + NADPH + H+ <=> (S)-4-Amino-5-oxopentanoate + tRNA(Glu) + NADP+ (R04109, EC 1.2.1.70). Catalysed by glutamyl-tRNA reductase: BTDUT50_12660.
2. (S)-4-Amino-5-oxopentanoate => 5-Aminolevulinate. 5-Aminolevulinate <=> (S)-4-Amino-5-oxopentanoate (R02272, EC 5.4.3.8). Catalysed by glutamate-1-semialdehyde 2,1-aminomutase: hemL (BTDUT50_12635), BTDUT50_13985.
3. 5-Aminolevulinate => Porphobilinogen. 2 5-Aminolevulinate <=> Porphobilinogen + 2 H2O (R00036, EC 4.2.1.24). Catalysed by porphobilinogen synthase: BTDUT50_12640.
4. Porphobilinogen => Hydroxymethylbilane. 4 Porphobilinogen + H2O <=> Hydroxymethylbilane + 4 Ammonia (R00084, EC 2.5.1.61). Catalysed by hydroxymethylbilane synthase: BTDUT50_12650.
5. Hydroxymethylbilane => Uroporphyrinogen III. Hydroxymethylbilane <=> Uroporphyrinogen III + H2O (R03165, EC 4.2.1.75). Catalysed by uroporphyrinogen-III synthase: BTDUT50_08660, BTDUT50_12645; uroporphyrinogen III methyltransferase / synthase: cobA (BTDUT50_14595).
6. Uroporphyrinogen III => Coproporphyrinogen III. Uroporphyrinogen III <=> Coproporphyrinogen III + 4 CO2 (R03197, EC 4.1.1.37). Catalysed by uroporphyrinogen decarboxylase: BTDUT50_04495.
7. Coproporphyrinogen III => Coproporphyrin III. Coproporphyrinogen III + 3 Oxygen <=> Coproporphyrin III + 3 Hydrogen peroxide (R04178, EC 1.3.3.15). Catalysed by protoporphyrinogen/coproporphyrinogen III oxidase: BTDUT50_04505.
8. Coproporphyrin III => Fe-coproporphyrin III. Fe-coproporphyrin III + 2 H+ <=> Coproporphyrin III + Fe2+ (R11329, EC 4.99.1.9). Catalysed by protoporphyrin/coproporphyrin ferrochelatase: hemH (BTDUT50_04500).
9. Fe-coproporphyrin III => Heme. Fe-coproporphyrin III + 2 Hydrogen peroxide <=> Heme + 2 CO2 + 4 H2O (R11522, EC 1.3.98.5). Catalysed by hydrogen peroxide-dependent heme synthase: BTDUT50_02195.

Siroheme biosynthesis, glutamyl-tRNA => siroheme (module M00846, complete in this genome):
1. L-Glutamyl-tRNA(Glu) => (S)-4-Amino-5-oxopentanoate. Reaction R04109 (BTDUT50_12660), as in step 1 of module M00926.
2. (S)-4-Amino-5-oxopentanoate => 5-Aminolevulinate. Reaction R02272 (hemL, BTDUT50_13985), as in step 2 of module M00926.
3. 5-Aminolevulinate => Porphobilinogen. Reaction R00036 (BTDUT50_12640), as in step 3 of module M00926.
4. Porphobilinogen => Hydroxymethylbilane. Reaction R00084 (BTDUT50_12650), as in step 4 of module M00926.
5. Hydroxymethylbilane => Uroporphyrinogen III. Reaction R03165 (BTDUT50_08660, BTDUT50_12645, cobA), as in step 5 of module M00926.
6. Uroporphyrinogen III => Precorrin 2. 2 S-Adenosyl-L-methionine + Uroporphyrinogen III <=> 2 S-Adenosyl-L-homocysteine + Precorrin 2 (R03194, EC 2.1.1.107). Catalysed by uroporphyrin-III C-methyltransferase: cobA (BTDUT50_04800), cobA (BTDUT50_15000); uroporphyrinogen III methyltransferase / synthase: cobA.
7. Precorrin 2 => Sirohydrochlorin. Precorrin 2 + NAD+ <=> Sirohydrochlorin + NADH + H+ (R03947, EC 1.3.1.76). Catalysed by precorrin-2 dehydrogenase: BTDUT50_15010.
8. Sirohydrochlorin => Siroheme. Siroheme + 2 H+ <=> Fe2+ + Sirohydrochlorin (R02864, EC 4.99.1.4). Catalysed by sirohydrochlorin ferrochelatase: BTDUT50_15005.

Tetrahydrofolate biosynthesis, GTP => THF (module M00126, complete in this genome):
1. GTP => Formamidopyrimidine nucleoside triphosphate. GTP + H2O <=> Formamidopyrimidine nucleoside triphosphate (R00428, EC 3.5.4.16). Catalysed by GTP cyclohydrolase IA: folE (BTDUT50_10460).
2. Formamidopyrimidine nucleoside triphosphate => 2,5-Diaminopyrimidine nucleoside triphosphate. Formamidopyrimidine nucleoside triphosphate + H2O <=> 2,5-Diaminopyrimidine nucleoside triphosphate + Formate (R05046, EC 3.5.4.16). Catalysed by GTP cyclohydrolase IA: folE.
3. 2,5-Diaminopyrimidine nucleoside triphosphate <=> 2,5-Diamino-6-(5'-triphosphoryl-3',4'-trihydroxy-2'-oxopentyl)-amino-4-oxopyrimidine (R05048, EC 3.5.4.16). Catalysed by GTP cyclohydrolase IA: folE.
4. 2,5-Diamino-6-(5'-triphosphoryl-3',4'-trihydroxy-2'-oxopentyl)-amino-4-oxopyrimidine => 7,8-Dihydroneopterin 3'-triphosphate. 7,8-Dihydroneopterin 3'-triphosphate + H2O <=> 2,5-Diamino-6-(5'-triphosphoryl-3',4'-trihydroxy-2'-oxopentyl)-amino-4-oxopyrimidine (R04639, EC 3.5.4.16). Catalysed by GTP cyclohydrolase IA: folE.
5. 7,8-Dihydroneopterin 3'-triphosphate => Dihydroneopterin phosphate. Reaction R04638. No gene is listed for this step.
6. Dihydroneopterin phosphate => 7,8-Dihydroneopterin. Reaction R04621. No gene is listed for this step.
* Alternative to steps 5-6: 7,8-Dihydroneopterin 3'-triphosphate => 7,8-Dihydroneopterin. 7,8-Dihydroneopterin 3'-triphosphate + 3 H2O <=> 7,8-Dihydroneopterin + 3 Orthophosphate (R04620, EC 3.1.3.1). Catalysed by alkaline phosphatase: BTDUT50_00175.
7. 7,8-Dihydroneopterin => 6-(Hydroxymethyl)-7,8-dihydropterin. 7,8-Dihydroneopterin <=> Glycolaldehyde + 6-(Hydroxymethyl)-7,8-dihydropterin (R03504, EC 4.1.2.25). Catalysed by 7,8-dihydroneopterin aldolase/epimerase/oxygenase: folB (BTDUT50_01330).
8. 6-(Hydroxymethyl)-7,8-dihydropterin => 6-Hydroxymethyl-7,8-dihydropterin diphosphate. ATP + 6-(Hydroxymethyl)-7,8-dihydropterin <=> AMP + 6-Hydroxymethyl-7,8-dihydropterin diphosphate (R03503, EC 2.7.6.3). Catalysed by 2-amino-4-hydroxy-6-hydroxymethyldihydropteridine diphosphokinase: folK (BTDUT50_01325).
9. From the product of step 7: 6-(Hydroxymethyl)-7,8-dihydropterin => Dihydropteroate. 6-(Hydroxymethyl)-7,8-dihydropterin + 4-Aminobenzoate <=> Dihydropteroate + H2O (R03066, EC 2.5.1.15). Catalysed by dihydropteroate synthase: folP (BTDUT50_01335).
10. From the product of step 8: 6-Hydroxymethyl-7,8-dihydropterin diphosphate => Dihydropteroate. 6-Hydroxymethyl-7,8-dihydropterin diphosphate + 4-Aminobenzoate <=> Diphosphate + Dihydropteroate (R03067, EC 2.5.1.15). Catalysed by dihydropteroate synthase: folP.
11. Dihydropteroate => Dihydrofolate. ATP + Dihydropteroate + L-Glutamate <=> ADP + Orthophosphate + Dihydrofolate (R02237, EC 6.3.2.12, 6.3.2.17). Catalysed by dihydrofolate synthase / folylpolyglutamate synthase: BTDUT50_12610.
12. Dihydrofolate <=> Tetrahydrofolate. Tetrahydrofolate + NAD+ <=> Dihydrofolate + NADH + H+ (R00936, EC 1.5.1.3). Catalysed by dihydrofolate reductase: BTDUT50_08770. Alternatively: Tetrahydrofolate + NADP+ <=> Dihydrofolate + NADPH + H+ (R00939, EC 1.5.1.3). Catalysed by dihydrofolate reductase: BTDUT50_08770.

Pyrimidine ribonucleotide biosynthesis, UMP => UDP/UTP,CDP/CTP (module M00052, complete in this genome):
1. UMP <=> UDP. ATP + UMP <=> ADP + UDP (R00158, EC 2.7.4.22). Catalysed by uridylate kinase: BTDUT50_07515.
2. UDP <=> UTP. ATP + UDP <=> ADP + UTP (R00156, EC 2.7.4.6). Catalysed by nucleoside-diphosphate kinase: BTDUT50_10435.
3. UTP => CTP. ATP + UTP + Ammonia <=> ADP + Orthophosphate + CTP (R00571, EC 6.3.4.2). Catalysed by CTP synthase: BTDUT50_02325. Alternatively: ATP + UTP + L-Glutamine + H2O <=> ADP + Orthophosphate + CTP + L-Glutamate (R00573, EC 6.3.4.2). Catalysed by CTP synthase: BTDUT50_02325.
4. CTP <=> CDP. ATP + CDP <=> ADP + CTP (R00570, EC 2.7.4.6). Catalysed by nucleoside-diphosphate kinase: BTDUT50_10435.

NAD biosynthesis, aspartate => quinolinate => NAD (module M00115, complete in this genome):
1. L-Aspartate => Iminoaspartate. L-Aspartate + Oxygen <=> Iminoaspartate + Hydrogen peroxide (R00481, EC 1.4.3.16). Catalysed by L-aspartate oxidase: BTDUT50_12420.
2. Iminoaspartate => Quinolinate. Quinolinate + 2 H2O + Orthophosphate <=> Iminoaspartate + Glycerone phosphate (R04292, EC 2.5.1.72). Catalysed by quinolinate synthase: BTDUT50_12410.
3. Quinolinate => Nicotinate D-ribonucleotide. Nicotinate D-ribonucleotide + Diphosphate + CO2 <=> Quinolinate + 5-Phospho-alpha-D-ribose 1-diphosphate (R03348, EC 2.4.2.19). Catalysed by nicotinate-nucleotide pyrophosphorylase (carboxylating): BTDUT50_12415.
4. Nicotinate D-ribonucleotide => Deamino-NAD+. ATP + Nicotinate D-ribonucleotide <=> Diphosphate + Deamino-NAD+ (R03005, EC 2.7.7.18). Catalysed by nicotinate-nucleotide adenylyltransferase: BTDUT50_12005.
5. Deamino-NAD+ => NAD+. ATP + Deamino-NAD+ + Ammonia <=> AMP + Diphosphate + NAD+ (R00189, EC 6.3.1.5). Catalysed by NAD+ synthase: nadE (BTDUT50_12400).

Pantothenate biosynthesis, valine/L-aspartate => pantothenate (module M00119, complete in this genome):
1. L-Valine <=> 3-Methyl-2-oxobutanoic acid. L-Valine + 2-Oxoglutarate <=> 3-Methyl-2-oxobutanoic acid + L-Glutamate (R01214, EC 2.6.1.42). Catalysed by branched-chain amino acid aminotransferase: BTDUT50_12735.
2. 3-Methyl-2-oxobutanoic acid => 2-Dehydropantoate. 5,10-Methylenetetrahydrofolate + 3-Methyl-2-oxobutanoic acid + H2O <=> Tetrahydrofolate + 2-Dehydropantoate (R01226, EC 2.1.2.11). Catalysed by 3-methyl-2-oxobutanoate hydroxymethyltransferase: panB (BTDUT50_10285).
3. 2-Dehydropantoate => (R)-Pantoate. (R)-Pantoate + NADP+ <=> 2-Dehydropantoate + NADPH + H+ (R02472, EC 1.1.1.169). Catalysed by 2-dehydropantoate 2-reductase: BTDUT50_06840, BTDUT50_14720.
4. New starting compound: L-Aspartate => beta-Alanine. L-Aspartate <=> beta-Alanine + CO2 (R00489, EC 4.1.1.11). Catalysed by aspartate 1-decarboxylase: panD (BTDUT50_10275).
5. (R)-Pantoate + beta-Alanine => Pantothenate. ATP + (R)-Pantoate + beta-Alanine <=> AMP + Diphosphate + Pantothenate (R02473, EC 6.3.2.1). Catalysed by pantoate--beta-alanine ligase: BTDUT50_10280.

Coenzyme A biosynthesis, pantothenate => CoA (module M00120, complete in this genome):
1. Pantothenate => D-4'-Phosphopantothenate. ATP + Pantothenate <=> ADP + D-4'-Phosphopantothenate (R03018, EC 2.7.1.33). Catalysed by type III pantothenate kinase: BTDUT50_01365.
2. D-4'-Phosphopantothenate => (R)-4'-Phosphopantothenoyl-L-cysteine. CTP + D-4'-Phosphopantothenate + L-Cysteine <=> CMP + Diphosphate + (R)-4'-Phosphopantothenoyl-L-cysteine (R04231, EC 6.3.2.5). Catalysed by phosphopantothenoylcysteine decarboxylase / phosphopantothenate---cysteine ligase: coaBC (BTDUT50_07085).
3. (R)-4'-Phosphopantothenoyl-L-cysteine => Pantetheine 4'-phosphate. (R)-4'-Phosphopantothenoyl-L-cysteine <=> Pantetheine 4'-phosphate + CO2 (R03269, EC 4.1.1.36). Catalysed by phosphopantothenoylcysteine decarboxylase / phosphopantothenate---cysteine ligase: coaBC.
4. Pantetheine 4'-phosphate => Dephospho-CoA. ATP + Pantetheine 4'-phosphate <=> Diphosphate + Dephospho-CoA (R03035, EC 2.7.7.3). Catalysed by pantetheine-phosphate adenylyltransferase: BTDUT50_06795.
5. Dephospho-CoA => CoA. ATP + Dephospho-CoA <=> ADP + CoA (R00130, EC 2.7.1.24). Catalysed by dephospho-CoA kinase: BTDUT50_13090.

Molybdenum cofactor biosynthesis, GTP => molybdenum cofactor (module M00880, complete in this genome):
1. GTP => (8S)-3',8-Cyclo-7,8-dihydroguanosine 5'-triphosphate. GTP + S-Adenosyl-L-methionine + Reduced acceptor <=> (8S)-3',8-Cyclo-7,8-dihydroguanosine 5'-triphosphate + 5'-Deoxyadenosine + L-Methionine + Acceptor (R09394, EC 4.1.99.22). Catalysed by GTP 3',8-cyclase: moaA (BTDUT50_10995).
2. (8S)-3',8-Cyclo-7,8-dihydroguanosine 5'-triphosphate => Precursor Z. (8S)-3',8-Cyclo-7,8-dihydroguanosine 5'-triphosphate + H2O <=> Precursor Z + Diphosphate (R11372, EC 4.6.1.17). Catalysed by cyclic pyranopterin monophosphate synthase: moaC (BTDUT50_10960).
3. Precursor Z => Molybdopterin. Precursor Z + 2 Thiocarboxy-[sulfur-carrier protein] <=> Molybdopterin + 2 Sulfur-carrier protein (R09395, EC 2.8.1.12). Catalysed by molybdopterin synthase catalytic subunit: BTDUT50_10970.
4. Molybdopterin => Adenylated molybdopterin. ATP + Molybdopterin <=> Diphosphate + Adenylated molybdopterin (R09726, EC 2.7.7.75). Catalysed by molybdopterin adenylyltransferase: BTDUT50_10990.
5. Adenylated molybdopterin => Molybdoenzyme molybdenum cofactor. Adenylated molybdopterin + Molybdate <=> Molybdoenzyme molybdenum cofactor + AMP + H2O (R09735, EC 2.10.1.1). Catalysed by molybdopterin molybdotransferase: BTDUT50_10980.

Adenine ribonucleotide biosynthesis, IMP => ADP,ATP (module M00049, complete in this genome):
1. IMP => N6-(1,2-Dicarboxyethyl)-AMP. GTP + IMP + L-Aspartate <=> GDP + Orthophosphate + N6-(1,2-Dicarboxyethyl)-AMP (R01135, EC 6.3.4.4). Catalysed by adenylosuccinate synthase: BTDUT50_01860.
2. N6-(1,2-Dicarboxyethyl)-AMP => AMP. N6-(1,2-Dicarboxyethyl)-AMP <=> Fumarate + AMP (R01083, EC 4.3.2.2). Catalysed by adenylosuccinate lyase: BTDUT50_00390.
3. AMP => ADP. ATP + AMP <=> 2 ADP (R00127, EC 2.7.4.3). Catalysed by adenylate kinase: BTDUT50_00980.
4. ADP => ATP. ATP + NDP <=> ADP + Nucleoside triphosphate (R00331, EC 2.7.4.6). Catalysed by nucleoside-diphosphate kinase: BTDUT50_10435.

C1-unit interconversion, prokaryotes (module M00140, complete in this genome):
1. Tetrahydrofolate => 5,10-Methylenetetrahydrofolate. 5,10-Methylenetetrahydrofolate + Glycine + H2O <=> Tetrahydrofolate + L-Serine (R00945, EC 2.1.2.1). Catalysed by glycine hydroxymethyltransferase: BTDUT50_02450.
2. 5,10-Methylenetetrahydrofolate <=> 5,10-Methenyltetrahydrofolate. 5,10-Methylenetetrahydrofolate + NADP+ <=> 5,10-Methenyltetrahydrofolate + NADPH (R01220, EC 1.5.1.5). Catalysed by methylenetetrahydrofolate dehydrogenase (NADP+) / methenyltetrahydrofolate cyclohydrolase: BTDUT50_11320.
3. 5,10-Methenyltetrahydrofolate <=> 10-Formyltetrahydrofolate. 5,10-Methenyltetrahydrofolate + H2O <=> 10-Formyltetrahydrofolate + H+ (R01655, EC 3.5.4.9). Catalysed by methylenetetrahydrofolate dehydrogenase (NADP+) / methenyltetrahydrofolate cyclohydrolase: BTDUT50_11320.
4. 10-Formyltetrahydrofolate => Tetrahydrofolate. Tetrahydrofolate + Formate + ATP <=> ADP + Orthophosphate + 10-Formyltetrahydrofolate (R00943, EC 6.3.4.3). Catalysed by formate--tetrahydrofolate ligase: BTDUT50_08130.

Lipoic acid biosynthesis, animals and bacteria, octanoyl-ACP => dihydrolipoyl-H => dihydrolipoyl-E2 (module M00883, complete in this genome):
1. Octanoyl-[acp] => [Glycine cleavage system H]-N6-octanoyl-L-lysine. Octanoyl-[acp] + Glycine cleavage system H <=> [Glycine cleavage system H]-N6-octanoyl-L-lysine + Acyl-carrier protein (R12428, EC 2.3.1.181). Catalysed by lipoyl(octanoyl) transferase: BTDUT50_11460.
2. [Glycine cleavage system H]-N6-octanoyl-L-lysine => Dihydrolipoylprotein. [Glycine cleavage system H]-N6-octanoyl-L-lysine + [Fe-S] cluster scaffold protein carrying a [4Fe-4S]2+ cluster + 2 S-Adenosyl-L-methionine + 2 Reduced [2Fe-2S] ferredoxin + 8 H+ <=> Dihydrolipoylprotein + [Fe-S] cluster scaffold protein + 2 Hydrogen sulfide + 4 Fe2+ + 2 L-Methionine + 2 5'-Deoxyadenosine + 2 Oxidized [2Fe-2S] ferredoxin (R12424, EC 2.8.1.8). Catalysed by lipoyl synthase: lipA (BTDUT50_03780).
3. Dihydrolipoylprotein => Enzyme N6-(dihydrolipoyl)lysine. Dihydrolipoylprotein + Lipoyl-carrier protein E2 <=> Glycine cleavage system H + Enzyme N6-(dihydrolipoyl)lysine (R12432, EC 2.3.1.204). Catalysed by lipoyl-[GcvH]:protein N-lipoyltransferase: BTDUT50_02215.

Heme biosynthesis, plants and bacteria, glutamate => heme (module M00121, partly present):
1. L-Glutamate => L-Glutamyl-tRNA(Glu). tRNA(Glu) + L-Glutamate + ATP <=> L-Glutamyl-tRNA(Glu) + Diphosphate + AMP (R05578, EC 6.1.1.24). Catalysed by nondiscriminating glutamyl-tRNA synthetase: BTDUT50_01205.
2. L-Glutamyl-tRNA(Glu) => (S)-4-Amino-5-oxopentanoate. Reaction R04109 (BTDUT50_12660), as in step 1 of module M00926.
3. (S)-4-Amino-5-oxopentanoate => 5-Aminolevulinate. Reaction R02272 (hemL, BTDUT50_13985), as in step 2 of module M00926.
4. 5-Aminolevulinate => Porphobilinogen. Reaction R00036 (BTDUT50_12640), as in step 3 of module M00926.
5. Porphobilinogen => Hydroxymethylbilane. Reaction R00084 (BTDUT50_12650), as in step 4 of module M00926.
6. Hydroxymethylbilane => Uroporphyrinogen III. Reaction R03165 (BTDUT50_08660, BTDUT50_12645, cobA), as in step 5 of module M00926.
7. Uroporphyrinogen III => Coproporphyrinogen III. Reaction R03197 (BTDUT50_04495), as in step 6 of module M00926.
8. Coproporphyrinogen III => Protoporphyrinogen IX. Coproporphyrinogen III + 2 S-Adenosyl-L-methionine <=> Protoporphyrinogen IX + 2 CO2 + 2 L-Methionine + 2 5'-Deoxyadenosine (R06895, EC 1.3.98.3). Catalysed by oxygen-independent coproporphyrinogen III oxidase: BTDUT50_04410, BTDUT50_11920.
9. Protoporphyrinogen IX => Protoporphyrin. Protoporphyrinogen IX + 3 Oxygen <=> Protoporphyrin + 3 Hydrogen peroxide (R03222, EC 1.3.3.4). Catalysed by protoporphyrinogen/coproporphyrinogen III oxidase: BTDUT50_04505.
10. Protoporphyrin => Heme. Protoporphyrin + Fe2+ <=> Heme + 2 H+ (R00310, EC 4.98.1.1). Catalysed by protoporphyrin/coproporphyrin ferrochelatase: hemH.

Cobalamin biosynthesis, cobyrinate a,c-diamide => cobalamin (module M00122, partly present):
1. Cob(II)yrinate a,c diamide => Adenosyl cobyrinate a,c diamide. 2 ATP + 2 Cob(II)yrinate a,c diamide + [Reduced NADPH---hemoprotein reductase] <=> 2 Triphosphate + 2 Adenosyl cobyrinate a,c diamide + [Oxidized NADPH---hemoprotein reductase] (R12184, EC 2.5.1.17). Catalysed by cob(I)alamin adenosyltransferase: BTDUT50_10650; cob(I)alamin adenosyltransferase: cobO (BTDUT50_04805).
2. Adenosyl cobyrinate a,c diamide => Adenosyl cobyrinate hexaamide. Adenosyl cobyrinate a,c diamide + 4 L-Glutamine + 4 ATP + 4 H2O <=> Adenosyl cobyrinate hexaamide + 4 L-Glutamate + 4 Orthophosphate + 4 ADP (R05225, EC 6.3.5.10). Catalysed by adenosylcobyric acid synthase: BTDUT50_04795.
3. Adenosyl cobyrinate hexaamide => Adenosyl cobinamide. ATP + Adenosyl cobyrinate hexaamide + (R)-1-Aminopropan-2-ol <=> ADP + Orthophosphate + Adenosyl cobinamide (R07302, EC 6.3.1.10). Catalysed by adenosylcobinamide-phosphate synthase: BTDUT50_10680.
